Path2Models BMID000000140524: Inositol phosphate metabolism
Organism: Chitinophaga pinensis (strain ATCC 43595 / DSM 2588 / NCIB 11800 / UQM 2034)
11 reactions and 19 genes.
The model assigns no subsystems; reactions are grouped by the KEGG pathway of their KEGG reaction, so a group may be only a fragment of its pathway. Arrows are two-way because the pipeline did not curate directions.

- glycerone phosphate <-> D-glyceraldehyde 3-phosphate in the intracellular. D-glyceraldehyde-3-phosphate aldose-ketose-isomerase (EC 5.3.1.1), encoded by Cpin_6209 or MetaCyc_GHYR_6294_MONOMER.
- H(+) + H2O + D-glucopyranuronate <-> myo-inositol + dioxygen in the intracellular. myo-Inositol:oxygen oxidoreductase (EC 1.13.99.1), encoded by Cpin_4726.
- H2O + 1D-myo-inositol 3-phosphate(2-) <-> myo-inositol + phosphate in the intracellular. 1D-myo-Inositol 3-phosphate phosphohydrolase (EC 3.1.3.25), encoded by Cpin_1028 or Cpin_3772 or Cpin_6411 or MetaCyc_GHYR_1045_MONOMER or MetaCyc_GHYR_3133_MONOMER or MetaCyc_GHYR_3844_MONOMER or MetaCyc_GHYR_6499_MONOMER.
- H2O + 1D-myo-inositol 4-phosphate(2-) <-> myo-inositol + phosphate in the intracellular. 1D-myo-Inositol 4-phosphate phosphohydrolase (EC 3.1.3.25), encoded by Cpin_1028 or Cpin_3772 or Cpin_6411 or MetaCyc_GHYR_3133_MONOMER.
- H2O + 1D-myo-inositol 1-phosphate(2-) <-> myo-inositol + phosphate in the intracellular. 1D-myo-Inositol 1-phosphate phosphohydrolase (EC 3.1.3.25), encoded by Cpin_1028 or Cpin_3772 or Cpin_6411 or MetaCyc_GHYR_1045_MONOMER or MetaCyc_GHYR_3844_MONOMER or MetaCyc_GHYR_6499_MONOMER.
- beta-D-glucose 6-phosphate(2-) <-> 1D-myo-inositol 3-phosphate(2-) in the intracellular. 1D-myo-inositol-3-phosphate lyase (isomerizing) (EC 5.5.1.4), encoded by Cpin_2400 or MetaCyc_GHYR_2458_MONOMER.
- H2O + 1D-myo-inositol hexakisphosphate <-> 1D-myo-inositol 1,2,4,5,6-pentakisphosphate(10-) + phosphate in the intracellular. myo-Inositol-hexakisphosphate 3-phosphohydrolase (EC 3.1.3.62, 3.1.3.8), encoded by Cpin_1035 or MetaCyc_GHYR_1052_MONOMER.
- H2O + a 1-phosphatidyl-1D-myo-inositol <-> 1,2-diacyl-sn-glycerol + 1D-myo-inositol 1-phosphate(2-) in the intracellular. 1-Phosphatidyl-D-myo-inositol inositolphosphohydrolase (EC 3.1.4.3, 4.6.1.13), encoded by Cpin_1336 or Cpin_3449 or Cpin_5471.
- H2O + 1-phosphatidyl-1D-myo-inositol 3,4-bisphosphate <-> H(+) + 1D-myo-inositol 1,4,5-trisphosphate + 1,2-diacyl-sn-glycerol in the intracellular. 1-Phosphatidyl-1D-myo-inositol-4,5-bisphosphate inositoltrisphosphohydrolase (EC 3.1.4.11), no gene assigned.
- CoA + 3-oxopropanoate + NAD(+) <-> NADH(2-) + CO(2) + acetyl-CoA(4-) in the intracellular. 3-Oxopropanoate:NAD+ oxidoreductase (decarboxylating, CoA-acetylating) (EC 1.2.1.-, 1.2.1.18, 1.2.1.27), encoded by Cpin_3442 or MetaCyc_GHYR_3511_MONOMER.
- CO(2) + acetyl-CoA(4-) + NADPH <-> CoA + 3-oxopropanoate + NADP(+) in the intracellular. 3-Oxopropanoate:NADP+ oxidoreductase (decarboxylating, CoA-acetylating) (EC 1.2.1.-, 1.2.1.18), encoded by Cpin_3442.